# D-Amino acid metabolism - Achromobacter sp. PD1
KEGG pathway acpd00470
Organism: Achromobacter sp. PD1 (Prokaryotes > Bacteria > Betaproteobacteria > Achromobacter)
Genes are placed on KEGG's reference pathway by orthology. The organism may not use every step.
Only part of this genome's gene assignments is listed here.
Class: Metabolism > Metabolism of other amino acids

Reactions
* LL-2,6-Diaminoheptanedioate <=> meso-2,6-Diaminoheptanedioate (R02735, EC 5.1.1.7). Catalysed by diaminopimelate epimerase: dapF (ACM1PE_30200).
